Glyoxylate and dicarboxylate metabolism in Streptococcus agalactiae MRI Z1 206
Subsystem of AGORA2 Streptococcus agalactiae MRI Z1 206, a genome-scale metabolic model of Streptococcus agalactiae MRI Z1 206, version 2.01. It holds 6 reactions and 7 genes.

reaction | equation | compartment | EC | gene rule | PMID
EMGL: 3-Ethylmalate glyoxylate-lyase (CoA-butanoylating) | 3-Ethylmalate + Coenzyme A + proton ⇌ Butanoyl-CoA + glyoxylate + Water | cytosol | - | WP_000586353.1 | -
GLXO1: Glyoxylate Oxidase | glyoxylate + Water + Nicotinamide adenine dinucleotide → 2 proton + Nicotinamide adenine dinucleotide - reduced + oxalate(2-) | cytosol | - | WP_000323650.1 | -
GLYCLTDx: Glycolate dehydrogenase (NAD) | glyoxylate + proton + Nicotinamide adenine dinucleotide - reduced → glycolate + Nicotinamide adenine dinucleotide | cytosol | 1.1.1.26 | (SAG0119_RS0105240 and SAG0119_RS0105240) or SAG0119_RS0105240 | -
GLYCLTDy: Glycolate Dehydrogenase (NADP) | glyoxylate + proton + Nicotinamide adenine dinucleotide phosphate - reduced → glycolate + Nicotinamide adenine dinucleotide phosphate | cytosol | 1.1.1.79 | SAG0119_RS0105240 and SAG0119_RS0105240 | -
GCALDL: Glycoaldehyde:CO2 ligase | Carbon dioxide + glycolaldehyde → proton + 3-hydroxypyruvate | cytosol | 4.1.1.40 | SAG0119_RS0108055 or QOR44_RS02390 | -
HPYRI: hydroxypyruvate isomerase | 3-hydroxypyruvate ⇌ 2-Hydroxy-3-oxopropanoate | cytosol | 5.3.1.22 | WP_000686152.1 or lacA | -

Genes: WP_000586353.1, SAG0119_RS0108055, QOR44_RS02390, WP_000323650.1, SAG0119_RS0105240, WP_000686152.1, lacA